SRR9206047.asm1 (Gibbons-Lab/2021_microbiome_course_data): Carbohydrate Metabolism
Organism: an organism or community that the file does not name
8 reactions and 5 genes.
The model file names no subsystems; reactions are grouped by the subsystem or pathway that their identifiers have in BiGG, VMH, KEGG or MetaCyc, so a group may be only a fragment of its pathway.

- Acetate + ATP -> Acetyl adenylate + Diphosphate in the cytosol. Acetate CoA ligase AMP-forming, encoded by k141_130_9.
- Acetyl adenylate + CoA <-> Acetyl-CoA + AMP in the cytosol. Acetyl adenylate CoA ligase AMP-forming, encoded by k141_130_9.
- D-Glucose <-> Beta-D-Glucose in the cytosol. Alpha-D-Glucose 1-epimerase, no gene assigned.
- ATP + Beta-D-Glucose -> ADP + Beta D glucose 6 phosphate + H+ in the cytosol. ATP D-glucose 6-phosphotransferase, encoded by k141_57_56.
- ATP + D-Gluconate -> 6-Phospho-D-gluconate + ADP + H+ in the cytosol. Gluconokinase, encoded by k141_181_102.
- Alpha D-glucose <-> D-Glucose in the cytosol. Aldose 1-epimerase (EC 5.1.3.3), encoded by k141_126_27.
- ATP + D-Glucose -> ADP + D-Glucose 6-phosphate + H+ in the cytosol. Hexokinase (D-glucose:ATP), encoded by k141_57_56.
- ATP + D-Ribose -> ADP + Alpha-D-Ribose 5-phosphate + H+ in the cytosol. Ribokinase reversible, encoded by k141_151_44.

Genes: k141_130_9, k141_57_56, k141_181_102, k141_126_27, k141_151_44